29385.324 (emmamglass/PATHGENN), a genome-scale metabolic model of Staphylococcus saprophyticus: subsystems with one or two reactions
The model file names no subsystems; reactions are grouped by the subsystem or pathway that their identifiers have in BiGG, VMH, KEGG or MetaCyc, so a group may be only a fragment of its pathway.
The model names genes by KEGG entries, such as auh:AWM75_07060. These are probably homologs, not this organism's own genes.

citrate lyase activation
- ATP + Dephospho-CoA ⇌ 2'-(5''-triphosphoribosyl)-3'-dephospho-CoA + Adenine in the cytosol. Atp:3'-Dephospho-Coa 5-Triphosphoribosyltransferase (EC 2.4.2.52, 2.7.8.25), encoded by auh:AWM75_07060.

Phenylpropanoid biosynthesis
- 5-Hydroxyferuloyl-CoA + S-Adenosyl-L-methionine ⇌ Sinapoyl-CoA + S-Adenosyl-homocysteine + H+ in the cytosol. S-Adenosyl-L-Methionine:Caffeoyl-Coa 3-O-Methyltransferase (EC 2.1.1.104), encoded by bce:BC4378.
- beta-D-Glucosyl-2-coumarinate + H2O ⇌ beta-D-Glucose + 2-Coumarinate in the cytosol. Beta-D-Glucosyl-2-Coumarinate Glucohydrolase (EC 3.2.1.21), encoded by noa:BKM31_32915 or now:GBF35_11770.

superpathway of seleno-compound metabolism
- O-Acetyl-L-serine + Selenide ⇌ Selenocysteine + Acetate in the cytosol. O3-Acetyl-L-serine acetate-lyase (adding hydrogen sulfide) (EC 2.5.1.47), encoded by ssp:SSP2243 or lmal:LM596_06435 or pfla:Pflav_073950.

Butirosin and neomycin biosynthesis
- NADPH + FMN + H+ ⇌ NADP + FMNH2 in the cytosol. FMN reductase (EC 1.5.1.-, 1.5.1.29, 1.5.1.38), encoded by ssp:SSP0226 or ssp:SSP2331 or ava:Ava_2443.

Tyrosine metabolism
- 3,4-Dihydroxymandelaldehyde + NADH + H+ ⇌ 3,4-Dihydroxyphenylethyleneglycol + NAD in the cytosol. 3,4-Dihydroxyphenylglycolaldehyde Reductase (EC 1.1.1.1), encoded by barn:D1092_04915 or ssp:SSP1623 or efa:EF0111 or ene:ENT_01630 or reh:H16_B1699 or sca:SCA_2372.
- 3-Fumarylpyruvate + H2O → Pyruvate + H+ + Fumarate in the cytosol. 3-Fumarylpyruvate Fumarylhydrolase (EC 3.7.1.-, 3.7.1.20, 3.7.1.5), encoded by far:ABE41_018105.

Retinol metabolism
- Retinol + NAD ⇌ Retinal + NADH + H+ in the cytosol. Retinol Dehydrogenase (EC 1.1.1.1, 1.1.1.105), encoded by barn:D1092_04915 or ssp:SSP1623 or efa:EF0111 or ene:ENT_01630 or reh:H16_B1699 or sca:SCA_2372.

Caprolactam degradation
- N-Cyclohexylformamide + H+ ⇌ Cyclohexyl isocyanide + H2O in the cytosol. N-cyclohexylformamide hydro-lyase (EC 4.2.1.103), encoded by mtw:CQW49_21200 or mlg:CWB41_14540.
- 2-Oxepanone + H2O → 6-Hydroxyhexanoate + H+ in the cytosol. epsilon-Caprolactone lactonohydrolase (EC 3.1.1.-, 3.1.1.17), encoded by lyg:C1N55_02070 or cbw:RR42_s1723 or lmoi:VV02_08280 or seq:SZO_15360.

pyruvate fermentation to acetate and lactate I
- Pyruvate + NAD + CoA ⇌ NADH + CO2 + Acetyl-CoA in the cytosol. Pyruvate Dehydrogenase (EC 1.2.1.-, 1.2.1.M10, 1.2.4.1), encoded by grc:GI584_10235 or ssp:SSP1694 or ssp:SSP1693 or ssp:SSP1695 or ssp:SSP1237 or ssp:SSP1696.

superpathway of cytosolic glycolysis (plants), pyruvate dehydrogenase and TCA cycle
- 2-Oxoglutarate + NAD + CoA ⇌ NADH + CO2 + Succinyl-CoA in the cytosol. 2-Oxoglutarate dehydrogenase complex (EC 1.2.1.M9, 1.2.4.2, 1.8.1.4), encoded by grc:GI584_10235 or ssp:SSP1693 or ssp:SSP1325 or ssp:SSP1237 or ssp:SSP1326.

Lipoic acid metabolism
- (R)-Lipoic acid + ATP → PPi + Lipoyl-AMP in the cytosol. ATP:lipoate adenylyltransferase (EC 2.7.7.63), encoded by ssp:SSP1757 or chy:CHY_0495 or elm:ELI_1701.
- Lipoyl-AMP + Apoprotein ⇌ Protein N6-(lipoyl)lysine + AMP + 2 H+ in the cytosol. rxn07585 (EC 2.7.7.63), encoded by ssp:SSP1757 or chy:CHY_0495 or elm:ELI_1701.

Steroid biosynthesis
- 2 Farnesyldiphosphate → PPi + H+ + Presqualene diphosphate in the cytosol. Farnesyl-diphosphate:farnesyl-diphosphate farnesyltransferase (EC 2.5.1.-, 2.5.1.103, 2.5.1.21), encoded by ssp:SSP1103 or sarl:SAP2_00930.
- Presqualene diphosphate + NADPH → Supraene + NADP + PPi in the cytosol. SQS (EC 1.3.1.96, 2.5.1.21), encoded by ssp:SSP1103.

superpathway of ergosterol biosynthesis I
- NADPH + 2 Farnesyldiphosphate → NADP + 2 PPi + H+ + Supraene in the cytosol. Farnesyl-diphosphate farnesyltransferase (EC 2.5.1.21), encoded by ssp:SSP1103.

cyanate degradation
- H+ + H2CO3 ⇌ H2O + CO2 in the cytosol. Carbonic acid hydro-lyase (EC 4.2.1.1), encoded by alg:AQULUS_11450 or mrm:A7982_13556.

Lysine degradation
- D-Lysine + 2-Oxo acid ⇌ 2-Oxo-6-aminocaproate + D-Amino acid in the cytosol. D-Lysine:2-oxocarboxylate aminotransferase (EC 2.6.1.21), encoded by ssp:SSP1013.
- 5-Oxopentanoate + H2O + NAD ⇌ Glutarate + NADH + 2 H+ in the cytosol. glutarate-semialdehyde:NAD+ oxidoreductase (EC 1.2.1.20), encoded by ssp:SSP0188.

Ethylbenzene degradation
- Benzoyl acetyl-CoA + CoA ⇌ Benzoyl-CoA + Acetyl-CoA in the cytosol. R05506 (EC 2.3.1.-, 2.3.1.16), encoded by ssp:SSP2423.

Biosynthesis of unsaturated fatty acids
- 3-Oxostearoyl-CoA + NADPH + H+ ⇌ 3-Hydroxystearoyl-CoA + NADP in the cytosol. rxn07573 (EC 1.1.1.-), encoded by ssp:SSP1530 or sgn:SGRA_2894 or pme:NATL1_05081 or ssp:SSP1538 or ssp:SSP1485 or psey:GU243_13590 or sli:Slin_1373.

glycerol degradation V
- Glycerone + Phosphoenolpyruvate → Glycerone-phosphate + Pyruvate in the cytosol. Phosphoenolpyruvate:glycerone phosphotransferase (EC 2.7.1.121), encoded by ssp:SSP2070 or ssp:SSP2069 or ssp:SSP0525 or ssp:SSP2068 or cai:Caci_1098 or ssp:SSP0526.

Arachidonic acid metabolism
- 15(S)-HPETE + 2 GSH → Oxidized glutathione + 15(S)-HETE + H2O in the cytosol. Glutathione: 15-HPETE oxidoreductase (EC 1.11.1.9), encoded by ssp:SSP1455.
- 5(S)-HPETE + 2 GSH → 5-HETE + H2O + Oxidized glutathione in the cytosol. Glutathione: 5-HPETE oxidoreductase (EC 1.11.1.9), encoded by ssp:SSP1455.

fatty acid beta-oxidation II (peroxisome)
- O2 + Hexanoyl-CoA → (2E)-Hexenoyl-CoA + H2O2 in the cytosol. Acyl-Coa Oxidase (EC 1.3.3.6), encoded by cld:CLSPO_c33020.

lactose degradation II
- 3-Ketolactose + H2O ⇌ 3-Keto-beta-D-galactose + beta-D-Glucose in the cytosol. 3-Ketolactose Hydrolase (EC 3.2.1.23), encoded by ssp:SSP0105 or mbas:ALGA_0699.

Aminoacyl-tRNA biosynthesis
- Glu-tRNA(Gln) + H2O + ATP + L-Glutamine ⇌ Gln-tRNA(Gln) + ADP + Phosphate + L-Glutamate + H+ in the cytosol. Glu-Trna(Gln):L-Glutamine Amido-Ligase(Adp-Forming) (EC 6.3.5.7), encoded by ssp:SSP0891 or ssp:SSP0890 or ssp:SSP0892.
- Asn-tRNA(Asn) + ADP + Phosphate + L-Glutamate + 2 H+ ⇌ Asp-tRNA(Asn) + H2O + ATP + L-Glutamine in the cytosol. Asp-tRNA(Asn):L-glutamine amido-ligase (ADP-forming) (EC 6.3.5.6), encoded by ssp:SSP0891 or ssp:SSP0890 or ssp:SSP0892.

Toluene degradation
- 2-Chloro-5-methyl-cis-dienelactone + H2O ⇌ 2-Chloro-5-methylmaleylacetate + H+ in the cytosol. Dienelactone Hydrolase (EC 3.1.1.45), encoded by dpg:DESPIGER_0862 or llu:AKJ09_01258.
- 3-Chloro-2-methylmaleylacetate + H+ → 3-Chloro-2-methyldienelactone + H2O in the cytosol. Dienelactone Hydrolase (EC 3.1.1.45), encoded by dpg:DESPIGER_0862 or llu:AKJ09_01258.

Steroid degradation
- 1,4-Androstadiene-3,17-dione + NADH + O2 + H+ → 9alpha-Hydroxyandrosta-1,4-diene-3,17-dione + H2O + NAD in the cytosol. Androsta-1,4-Diene-3,17-Dione,Nadh:Oxygen Oxidoreductase (9Alpha-Hydroxylating) (EC 1.14.13.142), encoded by pput:L483_14105.

enterobacterial common antigen biosynthesis
- UDP-N-acetylglucosamine + Undecaprenylphosphate ⇌ Undecaprenyl diphospho N-acetyl-glucosamine + UMP in the cytosol. Udp-N-Acetyl-D-Glucosamine:Undecaprenyl-Phosphate N-Acetyl-D-Glucosamine Phosphotransferase (EC 2.7.8.33), encoded by ssp:SSP1969.

Biosynthesis of ansamycins
- Aminofructose 6-phosphate + ribose-5-phosphate ⇌ Iminoerythrose 4-phosphate + Sedoheptulose7-phosphate in the cytosol. 1-deoxy-1-imino-D-erythrose 4-phosphate synthase (EC 2.2.1.1), encoded by apv:Apar_0129 or ssp:SSP1416.

Carbon fixation in photosynthetic organisms
- D-fructose-6-phosphate + Glyceraldehyde3-phosphate ⇌ D-Erythrose4-phosphate + D-Xylulose5-phosphate in the cytosol. Transketolase, Putative (EC 2.2.1.1), encoded by apv:Apar_0129 or ssp:SSP1416.
- Glycerone-phosphate + D-Erythrose4-phosphate ⇌ Sedoheptulose 1,7-bisphosphate in the cytosol. Sedoheptulose 1,7-Bisphosphate D-Glyceraldehyde-3-Phosphate-Lyase (EC 4.1.2.-, 4.1.2.13), encoded by ssp:SSP0191 or ssp:SSP0759.

molybdenum cofactor biosynthesis
- Molybdopterin + ATP ⇌ 5'-O-{[({[(5aR,8R,9aR)-2-amino-4-oxo-6-sulfanyl-7-sulfido-3,5,5a,8,9a,10-hexahydro-4H-pyrano[3,2-g]pteridin-8-yl]methoxy}phosphinato)oxy]phosphinato}adenosine + PPi in the cytosol. ATP:molybdopterin adenylyltransferase (EC 2.7.7.75), encoded by ssp:SSP0638.
- Molybdate + 5'-O-{[({[(5aR,8R,9aR)-2-amino-4-oxo-6-sulfanyl-7-sulfido-3,5,5a,8,9a,10-hexahydro-4H-pyrano[3,2-g]pteridin-8-yl]methoxy}phosphinato)oxy]phosphinato}adenosine + H+ ⇌ Mo-molybdopterin + H2O + AMP in the cytosol. Adenylyl-Molybdopterin:Molybdate Molybdate Transferase (Amp-Forming) (EC 2.10.1.1), encoded by ssp:SSP0640 or iva:Isova_2221 or dsa:Desal_3184 or aai:AARI_04680.

Lipopolysaccharide biosynthesis
- KDO + CTP → CMP-KDO + PPi + H+ in the cytosol. CTP:3-deoxy-D-manno-octulosonate cytidylyltransferase (EC 2.7.7.38), encoded by lyj:FKV23_08795.
- UDP-2,3-bis(3-hydroxytetradecanoyl)glucosamine + Lipid X ⇌ Lipid A disaccharide + UDP in the cytosol. Udp-2,3-Bis(3-Hydroxytetradecanoyl)Glucosamine:2,3-Bis-(3-Hydroxytetradecanoyl)-Alpha-D-Glucosaminyl-1-Phosphate 2,3-Bis(3-Hydroxytetradecanoyl)-Glucosaminyltransferase (EC 2.4.1.182), encoded by bacc:BRDCF_p905.

Biosynthesis of 12-, 14- and 16-membered macrolides
- dTDP-L-mycarose + Demethyllactenocin ⇌ Demethylmacrocin + dTDP in the cytosol. Dtdp-L-Mycarose:Demethyllactenocin 4'-O-Alpha-Mycarosyltransferase (EC 2.4.1.-), encoded by ag:AAD41824.

beta-alanine biosynthesis II
- ATP + CoA + Propionate → PPi + AMP + H+ + Propionyl-CoA in the cytosol. Propionate--Coa Ligase (EC 6.2.1.1, 6.2.1.17), encoded by ssp:SSP1030 or ssp:SSP2389.

Phosphonate and phosphinate metabolism
- Demethylphosphinothricin + Acetyl-CoA ⇌ N-Adpt + CoA + H+ in the cytosol. acetyl-CoA:demethylphosphinothricin N-acetyltransferase (EC 2.3.1.-, 2.3.1.183), encoded by mmw:Mmwyl1_0493.

ribose phosphorylation
- Ribose ⇌ beta-D-Ribofuranose in the cytosol. D-Ribose Pyranase (EC 5.-.-.-, 5.4.99.-, 5.4.99.62), encoded by ssp:SSP1395.

trehalose degradation I (low osmolarity)
- H2O + Trehalose 6-phosphate ⇌ beta-D-Glucose + beta-D-Glucose 6-phosphate in the cytosol. R06113 (EC 3.2.1.122, 3.2.1.93), encoded by ssp:SSP2281.

Steroid hormone biosynthesis
- Estrone 3-sulfate + H2O → Estrone + Sulfate + H+ in the cytosol. Estrone 3-sulfate sulfohydrolase (EC 3.1.6.1, 3.1.6.2), encoded by vir:X953_15095.

Dioxin degradation
- SALC + NADH + O2 + 2 H+ → H2O + NAD + CO2 + Catechol in the cytosol. Salicylate Nadh Oxygen Oxidoreductase 1 Hydroxylating Decarboxylating (EC 1.14.13.1), encoded by rgi:RGI145_17325.

Polycyclic aromatic hydrocarbon degradation
- 1-Hydroxy-2-naphthoate + NADH + O2 + 2 H+ → 1,2-Naphthalenediol + H2O + NAD + CO2 in the cytosol. 1-Hydroxy-2-Naphthoate,Nadh:Oxygen Oxidoreductase (2-Hydroxylating, Decarboxylating) (EC 1.14.13.1, 1.14.13.135), encoded by rgi:RGI145_17325.

Carbon fixation pathways in prokaryotes
- NADP + Propionyl-CoA ⇌ Acrylyl-CoA + NADPH + H+ in the cytosol. Propanoyl-Coa:Nadp+ 2-Oxidoreductase, Nucleus (EC 1.3.1.-, 1.3.1.84), encoded by ssp:SSP0533.

Biosynthesis of type II polyketide products
- (S)-Hemiketal → (S)-4-(3'-acetyl-5'-hydroxy-4'-oxo-1',4'-dihydronapthalen-2'-yl)-3-hydroxybutanoate in the cytosol. R09307, encoded by stre:GZL_08371.
- (S)-Hemiketal → (S)-DNPA + H2O in the cytosol. R09308 (EC 4.2.1.-), encoded by stre:GZL_08371.

base-degraded thiamine salvage
- NH3 + Toxopyrimidine → (4-amino-2-methylpyrimidin-5-yl)methanaminium + H2O + H+ in the cytosol. 4-amino-5-aminomethyl-2-methylpyrimidine aminohydrolase (EC 3.5.99.2), encoded by ssp:SSP0789.

C5-Branched dibasic acid metabolism
- Itaconate + ATP + CoA ⇌ Itaconyl-CoA + ADP + Phosphate in the cytosol. Itaconate--CoA ligase (ADP-forming) (EC 6.2.1.5), encoded by ssp:SSP1521 or ssp:SSP1520.

N-Glycan biosynthesis
- Dolichyl phosphate + H+ + GDP-mannose ⇌ Dolichyl phosphate D-mannose + GDP in the cytosol. GDPmannose:dolichyl-phosphate O-beta-D-mannosyltransferase (EC 2.4.1.83), encoded by cni:Calni_1289.

Polyketide sugar unit biosynthesis
- dTDP-3-amino-3,4,6-trideoxy-alpha-D-glucose + 2 S-Adenosyl-L-methionine → dTDP-alpha-D-desosamine + 2 S-Adenosyl-homocysteine + 2 H+ in the cytosol. S-Adenosyl-L-Methionine:Dtdp-3-Amino-3,4,6-Trideoxy-Alpha-D-Glucopyranose 3-N,N-Dimethyltransferase (EC 2.1.1.234), encoded by ams:AMIS_50600.

unsaturated, even numbered fatty acid beta-oxidation
- 3-Hydroxybutanoyl-CoA ⇌ H2O + Crotonyl-CoA in the cytosol. Atech2 (EC 4.2.1.119, 4.2.1.17, 4.2.1.55), encoded by dex:HWD60_13890.

poly(ribitol phosphate) wall teichoic acid biosynthesis I (B. subtilis)
- Undecaprenyl diphospho N-acetyl-glucosamine + UDP-N-acetyl-D-mannosamine → N-Acetyl-beta-D-mannosaminyl-1,4-N-acetyl-D- glucosaminyldiphosphoundecaprenol + UDP in the cytosol. Udp-N-Acetyl-D-Mannosamine:N-Acetyl-Beta-D-Glucosaminyldiphosphoundecaprenol Beta-1,4-N-Acetylmannosaminyltransferase (EC 2.4.1.187), no gene assigned.

L-proline biosynthesis II (from arginine)
- H2O + 2 H+ + Citrulline → CO2 + NH3 + Ornithine in the cytosol. L-Citrulline N5-carbamoyldihydrolase (EC 3.5.1.20), no gene assigned.

rubber biosynthesis
- Isopentenyldiphosphate + Farnesyldiphosphate → trans,trans,cis-Geranylgeranyl diphosphate + PPi + H+ in the cytosol. Farnesyl Diphosphate:Isopentenyl Diphosphate Farnesyl Cistransferase (EC 2.5.1.-), no gene assigned.

L-lysine biosynthesis I
- Pyruvate + L-Aspartate4-semialdehyde → Dihydrodipicolinate + 2 H2O + H+ in the cytosol. L-Aspartate-4-Semialdehyde Hydro-Lyase (Adding Pyruvate And Cyclizing) (EC 4.2.1.52), no gene assigned.

iron reduction and absorption
- 2 Fe2+ [extracellular] → 2 Fe2+ [cytosol]. RXN-9458.ce, no gene assigned.

C4 photosynthetic carbon assimilation cycle, NAD-ME type
- L-Aspartate [extracellular] → L-Aspartate [cytosol]. L-aspartate transport via diffusion (extracellular to periplasm), no gene assigned.